One subsystem of AGORA2 Helicobacter pylori Hp M1, a genome-scale metabolic model of Helicobacter pylori Hp M1, version 2.01: 8 reactions and 8 genes.
Reactions are grouped by the subsystem they have in other AGORA2 strains.

1. Ferrochelatase, Cytosol
   Fe2+ + Protoporphyrin -> 2 H+ + Protoheme  (cytoplasm)
   Genes: HPHPM1_RS06345

2. glutamate-1-semialdehyde aminotransferase, EC 5.4.3.8
   L-Glutamate 1-semialdehyde <-> 5-Amino-4-oxopentanoate  (cytoplasm)
   Genes: HPHPM1_RS04835

3. Porphobilinogen Synthase, EC 4.2.1.24
   2 5-Amino-4-oxopentanoate -> 2 H2O + H+ + Porphobilinogen  (cytoplasm)
   Genes: HPHPM1_RS04135

4. Hydroxymethylbilane Synthase, EC 2.5.1.61, 4.3.1.8
   H2O + 4 Porphobilinogen -> Hydroxymethylbilane + 4 Ammonium  (cytoplasm)
   Genes: HPHPM1_RS04485

5. Uroporphyrinogen-Iii Synthase, EC 4.2.1.75
   Hydroxymethylbilane -> H2O + Uroporphyrinogen III  (cytoplasm)
   Genes: WP_001207073.1 or HPHPM1_RS09200

6. Uroporphyrinogen Decarboxylase (Uroporphyrinogen Iii), EC 4.1.1.37
   4 H+ + Uroporphyrinogen III -> 4 CO2 + Coproporphyrinogen III  (cytoplasm)
   Genes: HPHPM1_RS06150

7. Coproporphyrinogen Oxidase (O2 Required), EC 1.3.3.3
   Coproporphyrinogen III + 2 H+ + O2 -> 2 CO2 + 2 H2O + Protoporphyrinogen IX  (cytoplasm)
   Genes: HPHPM1_RS09210

8. uroporphyrinogen decarboxylase (uroporphyrinogen I), EC 4.1.1.37
   UroporphyrinogenI + 4 H+ -> 4 CO2 + Coproporphyrinogen I  (cytoplasm)
   Genes: HPHPM1_RS06150

Subsystem: Heme synthesis